# Cardiolipin Biosynthesis CL(16:1(11Z)/18:1(11Z)/16:1(11Z)/18:1(11Z)) (SMP0011890, PW012748)

Organism: Saccharomyces cerevisiae
Category: Metabolic

## Steps
1. Hydrogen Ion + Glycerone phosphate + NADPH => NADP + Glycerol 3-phosphate
2. (2E)-Hexadecenoyl-CoA + Glycerol 3-phosphate => Coenzyme A + 1-palmitoylglycerol 3-phosphate; catalyst: Glycerol-3-phosphate O-acyltransferase (GPT2, SCT1)
3. Palmityl-CoA + 1-palmitoylglycerol 3-phosphate => Coenzyme A + PA(16:1(11Z)/18:1(11Z)); catalyst: oleoyl-CoA: lysophosphatidate acyltransferase (LOA1, ALE1, TGL4, SLC1, TGL5)
4. Transport: PA(16:1(11Z)/18:1(11Z)) [Mitochondrial Outer Membrane] => PA(16:1(11Z)/18:1(11Z)) [Inner Membrane]; transporter: Ups1/Mdm35p heterodimer (UPS1, MDM35)
5. Transport: PA(16:1(11Z)/18:1(11Z)) [Endoplasmic Reticulum] => PA(16:1(11Z)/18:1(11Z)) [Mitochondrial Outer Membrane]; transporter: ERMES COMPLEX (MMM1, MDM12, MDM10, MDM34)
6. PA(16:1(11Z)/18:1(11Z)) + Cytidine triphosphate + Hydrogen Ion => Pyrophosphate + CDP-DG(16:1(11Z)/18:1(11Z)); catalyst: Phosphatidate cytidylyltransferase (CDS1, TAM41); EC 2.7.7.41
7. Glycerol 3-phosphate + CDP-DG(16:1(11Z)/18:1(11Z)) => Cytidine monophosphate + Hydrogen Ion + PGP(16:1(11Z)/18:1(11Z)); catalyst: CDP-diacylglycerol--glycerol-3-phosphate 3-phosphatidyltransferase (PGS1); EC 2.7.8.5
8. Water + PGP(16:1(11Z)/18:1(11Z)) => PG(16:1(11Z)/18:1(11Z)) + Phosphate; catalyst: Phosphatidylglycerophosphatase GEP4, mitochondrial (GEP4); EC 3.1.3.27
9. PG(16:1(11Z)/18:1(11Z)) + CDP-DG(16:1(11Z)/18:1(11Z)) => Cytidine monophosphate + CL(16:1(11Z)/18:1(11Z)/16:1(11Z)/18:1(11Z)) + Hydrogen Ion; catalyst: Cardiolipin synthase (CMP-forming) (CRD1); EC 2.7.8.41
10. CL(16:1(11Z)/18:1(11Z)/16:1(11Z)/18:1(11Z)) => CL(16:1(11Z)/18:1(11Z)/16:1(11Z)/18:1(11Z)) (the change is not specified)
11. CL(16:1(11Z)/18:1(11Z)/16:1(11Z)/18:1(11Z)) => 1-MLCL(0:0/16:0/16:0/16:0); catalyst: lipase Cldp1 (CENPK1137D_3078)
12. 1-MLCL(0:0/16:0/16:0/16:0) => 2-MLCL(16:0/16:0/16:0/0:0)
13. 2-MLCL(16:0/16:0/16:0/0:0) => 2-MLCL(16:0/16:0/16:0/0:0) (the change is not specified)
14. 2-MLCL(16:0/16:0/16:0/0:0) => CL(16:1(11Z)/18:1(11Z)/16:1(11Z)/18:1(11Z)); catalyst: transacylase Taz1p (CENPK1137D_1833)

## Proteins
Glycerol-3-phosphate O-acyltransferase 2 (GPT2, P36148); Glycerol-3-phosphate O-acyltransferase 1 (SCT1, P32784); acyl-CoA:lyso-phospholipid acyltransferase (ALE1, Q08548); Probable 1-acyl-sn-glycerol-3-phosphate acyltransferase (SLC1, P33333); Lipase 4 (TGL4, P36165); Lysophosphatidic acid:oleoyl-CoA acyltransferase 1 (LOA1, Q06508); Lipase 5 (TGL5, Q12043); CDP-diacylglycerol--glycerol-3-phosphate 3-phosphatidyltransferase (PGS1, P25578); Phosphatidate cytidylyltransferase, mitochondrial (TAM41, P53230); Phosphatidylglycerophosphatase GEP4, mitochondrial (GEP4, P38812); Protein UPS1, mitochondrial (UPS1, Q05776); Mitochondrial distribution and morphology protein 34 (MDM34, P53083); Phosphatidate cytidylyltransferase (CDS1, P38221); Mitochondrial distribution and morphology protein 35 (MDM35, O60200); Maintenance of mitochondrial morphology protein 1 (MMM1, P41800); Mitochondrial distribution and morphology protein 10 (MDM10, P18409); Mitochondrial distribution and morphology protein 12 (MDM12, Q92328); Cardiolipin synthase (CMP-forming) (CRD1, Q07560); lipase Cldp1 (CENPK1137D_3078, N1P9W4); transacylase Taz1p (CENPK1137D_1833, N1NWI7)

## Metabolites
(2E)-Hexadecenoyl-CoA; 1-MLCL(0:0/16:0/16:0/16:0); 1-palmitoylglycerol 3-phosphate; 2-MLCL(16:0/16:0/16:0/0:0); CDP-DG(16:1(11Z)/18:1(11Z)); CL(16:1(11Z)/18:1(11Z)/16:1(11Z)/18:1(11Z)); Coenzyme A; Cytidine monophosphate; Cytidine triphosphate; Glycerol 3-phosphate; Glycerone phosphate; Hydrogen Ion; NADP; NADPH; PA(16:1(11Z)/18:1(11Z)); PG(16:1(11Z)/18:1(11Z)); PGP(16:1(11Z)/18:1(11Z)); Palmityl-CoA; Phosphate; Pyrophosphate; Water

## Summary
The biosynthesis of cardiolipin (CL) begins in the endoplasmic reticulum. Glycerone phosphate interacts with an NADPH resulting in the release of NADP and glycerol 3-phosphate. Glycerol 3-phosphate reacts with glycerol-3-phosphate O-acyltransferase resulting in the release of 1-acyl-sn-glycerol 3-phosphate (lysophosphatidic acid or LysoPA). The resulting compound reacts with an acyl-CoA via lysophosphatidate acyltransferase, resulting in the release of a phosphatidic acid (PA or 1,2-diacyl-sn-glycerol 3-phosphate). Phosphatidic acid is transported to the mitochondrial outer membrane. Once in, it gets transported into the mitochondrial inner membrane. The phosphatidic acid reacts with cytidine triphosphate through a phosphatidate cytidyltransferase resulting in the release of a CDP-diacylglycerol (CDP-DG). The resulting compound reacts with a glycerol 3-phosphate through a CDP-diacylglycerol-glycerol-3-phosphate 3-phosphatidyltransferase resulting in the release of cytidine monophosphate and phosphatidylglycerophosphate (PGP). PGP reacts with phosphatidylglycerophosphatase GEP4 resulting in the release of phosphatidylglycerol (PG). PG reacts with a CDP-DG through a cardiolipin synthase resulting in the release of CL and cytidine monophosphate. Cardiolipin remodelling begins with the removal of an acyl chain to form 1-monolysocardiolipin (1-MLCL) via the lipase Cld1p. This is followed by the enzyme Taz1p transferring an acyl chain from a phospholipid (e.g. phosphatidylcholine) to reform cardiolipin.

## References
PMID 24184646